One subsystem of AGORA2 Streptococcus mutans U2A, a genome-scale metabolic model of Streptococcus mutans U2A, version 2.01: 4 reactions and 5 genes.

- 6,7-dihydrobiopterin + H+ + NADH => NAD+ + 5,6,7,8-tetrahydrobiopterin in the cytosol. 6, 7-Dihydropteridine Reductase (EC 1.5.1.34), encoded by SMU86_RS02635 or SMU86_RS00255 or SMU86_RS07475.
- GTP + H2O => 7,8-dihydroneopterin 3-triphosphate(4-) + Formate + H+ in the cytosol. GTP Cyclohydrolase I (EC 3.5.4.16), encoded by 857116.3.1612_1.peg.
- 7,8-dihydroneopterin 3-triphosphate(4-) => 6-pyruvoyl-5,6,7,8-tetrahydropterin + triphosphate(5-) in the cytosol. 6-Pyruvoyltetrahydropterin Synthase (EC 4.2.3.12), encoded by WP_002265145.1.
- 6,7-dihydrobiopterin + H+ + NADPH => NADP+ + 5,6,7,8-tetrahydrobiopterin in the cytosol. NADPH:6, 7-Dihydropteridine Oxidoreductase Ec:1.5.1.34, encoded by SMU86_RS07475 or SMU86_RS00255 or SMU86_RS02635.

Genes: SMU86_RS02635, SMU86_RS00255, SMU86_RS07475, 857116.3.1612_1.peg, WP_002265145.1

Subsystem: Tetrahydrobiopterin metabolism